Path2Models BMID000000142777: Chlorocyclohexane and chlorobenzene degradation
Organism: Yersinia pestis bv. Medievalis (strain Harbin 35)
7 reactions and 2 genes.
The model assigns no subsystems; reactions are grouped by the KEGG pathway of their KEGG reaction, so a group may be only a fragment of its pathway. Arrows are two-way because the pipeline did not curate directions.

1. 4-carboxymethylenebut-2-en-4-olide lactonohydrolase (MNXR60298_i), EC 3.1.1.45
   H2O + trans-dienelactone <-> H(+) + maleylacetate  (intracellular)
   Genes: YPC_0452

2. 4-Carboxymethylenebut-2-en-4-olide lactonohydrolase (MNXR10798_i), EC 3.1.1.45
   H2O + 4-carboxylatomethylenebut-2-en-4-olide <-> H(+) + maleylacetate  (intracellular)
   Genes: YPC_0452

3. 4-carboxymethylenebut-2-en-4-olide lactonohydrolase (MNXR60296_i), EC 3.1.1.45
   H2O + 2,5-dichloro-trans-dienelactone <-> H(+) + 2,5-dichloro-4-oxohex-2-enedioate(2-)  (intracellular)
   Genes: YPC_0452

4. benzene,NADH:oxygene 1,2-oxidoreductase (MNXR7517_i), EC 1.14.12.3
   H(+) + NADH(2-) + benzene + dioxygen <-> cis-1,2-dihydrobenzene-1,2-diol + NAD(+)  (intracellular)
   Genes: YPC_0874

5. R05511 (MNXR16163_i), EC 3.1.1.45
   H2O + cis-2-chloro-4-carboxylatomethylenebut-2-en-1,4-olide <-> H(+) + 2-chloromaleylacetate  (intracellular)
   Genes: YPC_0452

6. Protoanemonin lactonohydrolase (MNXR41907_i), EC 3.1.1.45
   H2O + protoanemonin <-> H(+) + cis-Acetylacrylate  (intracellular)
   Genes: YPC_0452

7. 2,3,5-trichlorodienelactone lactonohydrolase (MNXR61046_i), EC 3.1.1.45
   H2O + 2,3,5-Trichlorodienelactone <-> H(+) + 2,3,5-trichloromaleylacetic acid  (intracellular)
   Genes: YPC_0452